I48 (AGStecher/OMM12-Resource): lactose degradation III
Organism: Bacteroides caecimuris
6 reactions and 2 genes.

- H2O + LACT => D-Glucose + Galactose in the cytosol. Lactose galactohydrolase (EC 3.2.1.108), encoded by QQR15683_1 or QQR18548_1. KEGG R01100, R06114; MetaNetX MNXR101000.
- H2O + beta-Lactose => beta-D-Glucose + beta D-Galactose in the cytosol. Lactose galactohydrolase (EC 3.2.1.108), encoded by QQR15683_1 or QQR18548_1.
- H2O + LACT => Galactose + ALPHA-D-GLUCOSE in the cytosol. Lactose galactohydrolase (EC 3.2.1.108), encoded by QQR15683_1 or QQR18548_1.
- H2O + LACT => beta D-Galactose + ALPHA-D-GLUCOSE in the cytosol. Lactose galactohydrolase (EC 3.2.1.108), encoded by QQR15683_1 or QQR18548_1.
- H2O + LACT => beta-D-Glucose + beta D-Galactose in the cytosol. Lactase (EC 3.2.1.108), encoded by QQR15683_1 or QQR18548_1.
- H2O + beta-Lactose => D-Glucose + Galactose in the cytosol. Lactose galactohydrolase (EC 3.2.1.108), encoded by QQR15683_1 or QQR18548_1.